# Propanoate metabolism - Streptococcus dysgalactiae subsp. equisimilis AC-2713
KEGG pathway sdc00640
Organism: Streptococcus dysgalactiae subsp. equisimilis AC-2713 (Prokaryotes > Bacteria > Bacilli > Streptococcus)
Genes are placed on KEGG's reference pathway by orthology. The organism may not use every step.
Class: Metabolism > Carbohydrate metabolism

Reactions
Propanoyl phosphate <=> Propanoyl-CoA. Propanoyl-CoA + Orthophosphate <=> Propanoyl phosphate + CoA (R00921, EC 2.3.1.8). Catalysed by phosphate acetyltransferase: eutD (SDSE_0925).
2-Oxobutanoate <=> Propanoyl-CoA. 2-Oxobutanoate + CoA <=> Propanoyl-CoA + Formate (R06987, EC 2.3.1.54). Catalysed by formate C-acetyltransferase: pfl (SDSE_1982).
Enzyme N6-(dihydrolipoyl)lysine => Enzyme N6-(lipoyl)lysine. Enzyme N6-(dihydrolipoyl)lysine + NAD+ <=> Enzyme N6-(lipoyl)lysine + NADH + H+ (R07618, EC 1.8.1.4). Catalysed by dihydrolipoyl dehydrogenase: lpdA (SDSE_1222).
Propanoate <=> Propanoyl phosphate. ATP + Propanoate <=> ADP + Propanoyl phosphate (R01353, EC 2.7.2.1). Catalysed by acetate kinase: ackA (SDSE_0143).
Acetyl-CoA => Malonyl-CoA. ATP + Acetyl-CoA + HCO3- <=> ADP + Orthophosphate + Malonyl-CoA (R00742, EC 6.4.1.2). Catalysed by acetyl-CoA carboxylase, biotin carboxylase subunit: accC (SDSE_1894); acetyl-CoA carboxylase carboxyl transferase subunit alpha: accD (SDSE_1892); acetyl-CoA carboxylase carboxyl transferase subunit beta: accA (SDSE_1893); acetyl-CoA carboxylase biotin carboxyl carrier protein: accB (SDSE_1896).
2-Hydroxybutanoic acid <=> 2-Oxobutanoate. 2-Hydroxybutanoic acid + NAD+ <=> 2-Oxobutanoate + NADH + H+ (R01000, EC 1.1.1.27). Catalysed by L-lactate dehydrogenase: ldh (SDSE_0948).
Hydroxyacetone => Propane-1,2-diol. Propane-1,2-diol + NAD+ <=> Hydroxyacetone + NADH + H+ (R10717, EC 1.1.1.6). Catalysed by glycerol dehydrogenase: gldA (SDSE_0180).
(S)-Lactaldehyde <=> Methylglyoxal. (S)-Lactaldehyde + NAD+ <=> Methylglyoxal + NADH + H+ (R10715, EC 1.1.1.6). Catalysed by glycerol dehydrogenase: gldA.
